1262815.0 (lanl/friendlyNets): Carbon fixation in photosynthetic organisms
Organism: Clostridium sp. CAG:508
3 reactions and 3 genes.
The model file names no subsystems; reactions are grouped by the subsystem or pathway that their identifiers have in BiGG, VMH, KEGG or MetaCyc, so a group may be only a fragment of its pathway.

1. Sedoheptulose 1,7-bisphosphate D-glyceraldehyde-3-phosphate-lyase, EC 4.1.2.-, 4.1.2.13
   Sedoheptulose 1,7-bisphosphate <=> D-Erythrose4-phosphate + Glycerone-phosphate  (cytosol)
   Genes: CDC31534.1

2. D-Fructose 6-phosphate:D-glyceraldehyde-3-phosphate glycolaldehyde transferase, EC 2.2.1.1
   D-fructose-6-phosphate + Glyceraldehyde3-phosphate <=> D-Xylulose5-phosphate + D-Erythrose4-phosphate  (cytosol)
   Genes: CDC31935.1 or CDC31936.1

3. D-fructose-6-phosphate D-erythrose-4-phosphate-lyase (adding phosphate, acetyl-phosphate-forming), EC 4.1.2.22
   Phosphate + 6-O-phosphonato-beta-D-fructofuranose => H2O + Acetylphosphate + D-Erythrose4-phosphate  (cytosol)